Reactions with no subsystem in an organism or community that the file does not name (part 1 of 4)
Subsystem of rm_E_siliculosus (natJimenez/eukaryo_methods), a genome-scale metabolic model of an organism or community that the file does not name. It holds 713 reactions and 813 genes.

reaction | equation | compartment | EC | gene rule | PMID
(17S)-hydroxydocosahexaenoate 4-lipoxygenase | (17S)-hydroxydocosahexaenoate + oxygen => (4S,17S)-17-hydroxy-4-hydroperoxydocosahexaenoate | system | 1.13.11.34 | CBJ33122.1 or CBJ33123.1 or CBN79157.1 | 12590139
(17S)-hydroxydocosahexaenoate 4-lipoxygenase | (4S,17S)-17-hydroxy-4-hydroperoxydocosahexaenoate => 4(5)-epoxy-17S-hydroxy-docosahexaenoate + H2O | system | 1.13.11.34 | CBJ33122.1 or CBJ33123.1 or CBN79157.1 | -
lanthionine beta-synthase;lanthionine synthase | 2 L-cysteine => lanthionine + hydrogen sulfide | system | 4.2.1.22 | CBN74554.1 | -
tRNA m7G46 methyltransferase | Guanine46-in-tRNA + S-adenosyl-L-methionine => S-adenosyl-L-homocysteine + tRNA-Containing-N7-Methylguanine-46 | system | 2.1.1.33 | CBN78323.1 | -
beta-zeacarotene desaturase | beta-zeacarotene + ETR-Quinones => gamma-carotene + ETR-Quinols | system | 1.3.5.6 | CBN76924.1 | -
1-piperideine 6-carboxylate reductase;tetrahydropiperidine-2-carboxylate reductase;L-piperideine 6-carboxylate reductase | 1-piperideine 6-carboxylate + NADPH + 2 H+ => L-pipecolate + NADP+ | system | - | CBJ27579.1 | 24431009
L-pipecolate N-monooxygenase | L-pipecolate + NADH + oxygen => N-hydroxy-L-pipecolate + NAD+ + H2O | system | - | CBJ27809.1 or CBJ32621.1 | -
tRNA cytosine49-C5)-methyltransferase | Cytosine-49-tRNAs + S-adenosyl-L-methionine => 5-Methylcytosine-49-tRNAs + S-adenosyl-L-homocysteine + H+ | system | 2.1.1.202 | CBN79695.1 | -
N-(acyl)ethanolamine plasmalogen -hydrolysing phospholipase D | H2O + pNAPE => 1-Alkenyl-2-Acyl-Glycerol-3P + N-Acylethanolamines + H+ | system | 3.1.4.54 | CBN78477.1 | -
myo-inositol-5-phosphate monophosphatase | 1D-myo-inositol 5-monophosphate + H2O => myo-inositol + phosphate | system | 3.1.3.25 | CBN78756.1 | -
8-oxo-GTP-diphosphatase;8-oxo-7,8-dihydro-guanosine-triphosphate pyrophosphohydrolase | 8-oxo-GTP + H2O => 8-oxo-GMP + diphosphate + H+ | system | - | CBJ29960.1 | 17804481
(glutathion-S-yl)-bimane carboxypeptidase | (glutathion-S-yl)-bimane + H2O => (gamma-glutamylcysteine-S-yl)-bimane + glycine | system | - | CBN76803.1 | -
5-carboxymethylaminomethyluridineuridine-[tRNA] synthase;5-carboxymethylaminomethyluridine-tRNA synthase | an oxidized electron carrier + glycine + GTP + METHYLENE-THF-GLU-N + H2O + tRNA-uridine34 => DIHYDROFOLATE-GLU-N + A(H2) + GDP + 2 H+ + phosphate + tRNA-containing-5-CarbMeAminome-uridine | system | - | CBJ28379.1 or CBN78950.1 | -
tRNA-specific 2-thiouridylase | ATP + A(H2) + TusE-S-sulfanylcysteine + tRNA-uridine34 => AMP + an oxidized electron carrier + diphosphate + H+ + TusE-L-cysteine + tRNA-2-thiouridine34 | system | 2.8.1.13 | CBN73977.1 or CBN78203.1 | -
(E)-11-methyl-12-octadec-12-enoate hydroxylase/cyclase | an oxidized electron carrier + E-11-methyl-12-octadec-12-enoate-lipid + oxygen => A(H2) + H2O + epoxy-11-methyl-octadecadienoate-lipid | system | - | CBJ28321.1 | -
1-18:2-2-16:0-digalactosyldiacylglycerol desaturase;1-18:3-2-16:0-digalactosyldiacylglycerol synthase | 1-18:2-2-16:0-digalactosyldiacylglycerol + A(H2) + oxygen => an oxidized electron carrier + 1-18:3-2-16:0-digalactosyldiacylglycerol + 2 H2O | system | 1.14.19.35 | CBJ27526.1 | -
[protein]-N6,N6-dimethyl-L-lysine demethylase | 2 an oxidized electron carrier + Histone-H3-K4m2 + 2 H2O => 2 A(H2) + 2 formaldehyde + Histone-H3-K4 | system | 1.14.99.66 | CBJ27507.1 or CBN74928.1 | -
hydroperoxidase;catalase-peroxidase | A(H2) + hydrogen peroxide => an oxidized electron carrier + 2 H2O | system | 1.11.1.21 | CBJ27616.1 or CBJ27732.1 or CBJ31525.1 or CBJ33786.1 or CBJ33787.1 or CBJ33789.1 or CBJ33965.1 or CBN74802.1 | -
5-carboxymethylaminomethyluridine-tRNA synthase | an oxidized electron carrier + glycine + GTP + METHYLENE-THF-GLU-N + H2O + tRNA-2-thiouridine34 => DIHYDROFOLATE-GLU-N + A(H2) + GDP + 2 H+ + phosphate + tRNA-containing-5-CarbMeAminome-2-ThioU | system | - | CBJ28379.1 | -
3,4,3',4'-tetradehydroisozeaxanthin dehydrogenase | 3,4,3',4'-tetradehydroisozeaxanthin + A(H2) => an oxidized electron carrier + 4'-hydroxyechinenone | system | - | CBN76749.1 | -
heptadecanoyl-[acp] elongase/decarboxylase | A(H2) + Heptadecanoyl-ACPs + malonyl-CoA + H+ <=> ACP + an oxidized electron carrier + 2 CO2 + CoA + 1-octadecene | system | - | CBJ27206.1 or CBJ28462.1 or CBJ30872.1 or CBJ33584.1 | 21531827
beta,beta-carotene-4-one dehydrogenase | an oxidized electron carrier + 4'-hydroxyechinenone => canthaxanthin + A(H2) | system | - | CBN76749.1 | 21862704
isopentenyl-adenosine tRNA methylthiolase | 6-Dimethylallyladenosine37-tRNAs + A(H2) + 2 S-adenosyl-L-methionine + Sulfurated-Sulfur-Acceptors => S-adenosyl-L-homocysteine + an oxidized electron carrier + 5'-deoxyadenosine + 2-methylsulfanyl-N6-dimethylallyladenosine37 in tRNA + L-methionine + 2 H+ + Unsulfurated-Sulfur-Acceptors | system | 2.8.4.3 | CBJ33133.1 or CBJ34118.1 or CBN76949.1 | -
phytoene desaturase (zeta-carotene-forming) | 2 an oxidized electron carrier + 15-cis-phytoene => all-trans-zeta-carotene + 2 A(H2) | system | 1.3.99.29 | CBJ25802.1 | 17662111
molybdopterin synthase sulfurtransferase | Carboxyadenylated-MPT-synthases + A(H2) + L-Cysteine-Desulfurase-persulfide => AMP + an oxidized electron carrier + Cysteine-Desulfurase-L-cysteine + H+ + Thiocarboxylated-MPT-synthases | system | 2.8.1.11 | CBJ30195.1 | -
D-2-hydroxyglutarate dehydrogenase | an oxidized electron carrier + (R)-2-hydroxyglutarate => 2-oxoglutarate + A(H2) | system | 1.1.99.39 | CBN79314.1 | -
fatty-acyl-[acp] elongase/decarboxylase | ACYL-ACP + A(H2) + malonyl-CoA + H+ => ACP + an oxidized electron carrier + 2 CO2 + CoA + Terminal-Olefins | system | - | CBJ27206.1 or CBJ28462.1 or CBJ30872.1 or CBJ33584.1 | 21531827
long-chain-fatty-acidmdash[acyl-carrier-protein] ligase | ACP + ATP + Long-Chain-Fatty-Acids => AMP + Long-Chain-Acyl-ACPs + diphosphate | system | 6.2.1.20 | CBJ27350.1 or CBJ32681.1 | -
stearatemdash[acyl-carrier-protein] ligase | ACP + ATP + stearate => AMP + diphosphate + Stearoyl-ACPs | system | 6.2.1.20 | CBJ27350.1 or CBJ32681.1 | 794875
lauratemdash[acyl-carrier-protein] ligase | ACP + ATP + laurate => AMP + Dodecanoyl-ACPs + diphosphate | system | 6.2.1.47 | CBJ27350.1 or CBJ32681.1 | 794875
5-hexenoate:acyl-carrier protein ligase | ACP + ATP + 5-hexenoate <=> 5-hexenoyl-ACPs + AMP + diphosphate | system | 6.2.1.47 | CBJ33992.1 or CBN76691.1 | 25531891
hexanoate:acyl-carrier protein ligase | ACP + ATP + hexanoate => AMP + Hexanoyl-ACPs + diphosphate | system | 6.2.1.47 | CBJ33992.1 or CBN76691.1 | 25531891
myristatemdash[acyl-carrier-protein] ligase | ACP + ATP + myristate => AMP + Myristoyl-ACPs + diphosphate | system | 6.2.1.20 | CBJ27350.1 or CBJ32681.1 | 794875
palmitatemdash[acyl-carrier-protein] ligase | ACP + ATP + palmitate => AMP + diphosphate + Palmitoyl-ACPs | system | 6.2.1.20 | CBJ27350.1 or CBJ32681.1 | 794875
URM1 sulfurtransferase | Carboxyadenylated-URM1 + A(H2) + MOCS3-S-sulfanylcysteine => AMP + an oxidized electron carrier + MOCS3-L-cysteine + H+ + Thiocarboxylated-URM1 | system | - | CBJ30195.1 | -
TUM1:MOCS3 sulfurtransferase | MOCS3-L-cysteine + TUM1-S-sulfanylcysteine => MOCS3-S-sulfanylcysteine + TUM1-L-cysteine | system | - | CBJ30195.1 | -
[sulfur carrier protein CysO]--sulfur ligase | ATP + CysO-Sulfur-carrier-proteins + A(H2) + Sulfurated-Sulfur-Acceptors => AMP + an oxidized electron carrier + diphosphate + Thiocarboxylated-CysO + Unsulfurated-Sulfur-Acceptors | system | - | CBJ31882.1 | -
L-cysteine desulfurase;cysteine desulfurtrase | L-cysteine + Unsulfurated-Sulfur-Acceptors => L-alanine + Sulfurated-Sulfur-Acceptors | system | 2.8.1.7 | CBJ27325.1 or CBN75233.1 | -
lipoyl synthase | 2 Reduced-2Fe-2S-Ferredoxins + 2 S-adenosyl-L-methionine + 2 Sulfurated-Sulfur-Acceptors + a-pyruvate-dehydrogenase-E2-protein-Nsup => 2 5'-deoxyadenosine + 2 L-methionine + 2 Oxidized-2Fe-2S-Ferredoxins + Pyruvate-dehydrogenase-lipoate + 2 Unsulfurated-Sulfur-Acceptors | system | 2.8.1.8 | CBJ31058.1 or CBN75448.1 | 23960015
(indol-3-yl)pyruvate aminotransferase | 4-(methylsulfanyl)-2-oxobutanoate + L-tryptophan <=> (indol-3-yl)pyruvate + L-methionine | system | 2.6.1.27 | CBJ48835.1 | 23377040
pyruvate:[dihydrolipoyllysine-residue acetyltransferase]-lipoyllysine 2-oxidoreductase;pyruvate dehydrogenase;pyruvate dehydrogenase (lipoamide) | H+ + pyruvate + Pyruvate-dehydrogenase-lipoate => CO2 + Pyruvate-dehydrogenase-acetylDHlipoyl | system | 1.2.4.1 | CBJ28862.1 or CBN78566.1 or CBN80033.1 | -
lipoyl synthase | Octanoylated-Gcv-H + 2 Reduced-2Fe-2S-Ferredoxins + 2 S-adenosyl-L-methionine + 2 Sulfurated-Sulfur-Acceptors => 2 5'-deoxyadenosine + 2 L-methionine + 2 Oxidized-2Fe-2S-Ferredoxins + PROTEIN-LIPOYLLYSINE + 2 Unsulfurated-Sulfur-Acceptors | system | 2.8.1.8 | CBJ31058.1 or CBN75448.1 | 23960015
dihydrolipoyl dehydrogenase;lipoamide dehydrogenase;dihydrolipoamide dehydrogenase;H-Gcv-protein-(dihydrolipoyl)lysine:NAD+ oxidoreductase | DIHYDROLIPOYL-GCVH + NAD+ <=> NADH + PROTEIN-LIPOYLLYSINE + H+ | system | 1.8.1.4 | CBN76663.1 or CBN79667.1 | 13767908, 13471525, 16746974, 10966480
lipoyl synthase | 2 Reduced-2Fe-2S-Ferredoxins + 2 S-adenosyl-L-methionine + 2 Sulfurated-Sulfur-Acceptors + a-2-oxoglutarate-dehydrogenase-E2-protei => 2 5'-deoxyadenosine + 2 L-methionine + 2 Oxidized-2Fe-2S-Ferredoxins + Oxo-glutarate-dehydrogenase-lipoyl + 2 Unsulfurated-Sulfur-Acceptors | system | 2.8.1.8 | CBJ31058.1 or CBN75448.1 | 23960015
oxoglutarate dehydrogenase;2-oxoglutarate decarboxylase | 2-oxoglutarate + Oxo-glutarate-dehydrogenase-lipoyl + H+ => CO2 + Oxo-glutarate-dehydro-suc-DH-lipoyl | system | 1.2.4.2 | CBJ29533.1 | -
dihydrolipoate dehydrogenase;dihydrolipoyltranssuccinylase N6-(dihydrolipoyl)lysine:NAD+ oxidoreductase;dihydrolipoamide dehydrogenase;dihydrolipoyl dehydrogenase | NAD+ + Oxo-glutarate-dehydrogenase-DH-lipoyl <=> NADH + Oxo-glutarate-dehydrogenase-lipoyl + H+ | system | 1.8.1.4 | CBJ28323.1 or CBN76663.1 | 13767908, 13471525, 16746974, 10966480
glutamate--L-alanine ligase;glutamate--alanine ligase | ATP + L-glutamate + L-alanine => ADP + gamma-L-glutamyl-D-alanine + H+ + phosphate | system | 6.3.2.2 | CBN79467.1 | -
alanine transaminase | 2-oxoglutarate + L-alanine <=> L-glutamate + pyruvate | system | 2.6.1.2 | CBJ31990.1 | -
glutamyl-tRNAGln synthetase | ATP + GLN-tRNAs + L-glutamate => AMP + L-glutamyl-tRNAGln + diphosphate | system | 6.1.1.24 | CBJ28170.1 | -
glutamate--2-aminobutanoate ligase;glutamate--(S)-2-aminobutanoate ligase | ATP + (S)-2-aminobutanoate + L-glutamate => ADP + gamma-L-glutamyl-(S)-2-aminobutanoate + H+ + phosphate | system | 6.3.2.2 | CBN79467.1 | -
glutamate dehydrogenase (ferredoxin) | L-glutamate + 2 Oxidized-ferredoxins + H2O => 2-oxoglutarate + ammonium + 2 H+ + 2 Reduced-ferredoxins | system | - | CBN76580.1 | -
1-18:2-2-18:3-monogalactosyldiacylglycerol desaturase;1-18:2-2-18:3-monogalactosyldiacylglyceroldesaturase | 1-18:2-2-18:3-monogalactosyldiacylglycerol + oxygen + 2 H+ + 2 Reduced-ferredoxins => 1-18:3-2-18:3-monogalactosyldiacylglycerol + 2 Oxidized-ferredoxins + 2 H2O | system | 1.14.19.35 | CBJ27526.1 | -
ferredoxin-NADP+ oxidoreductase;ferredoxinmdashNADP+ reductase;ferredoxin-NADP oxidoreductase;ferredoxin-NADP+ reductase | NADP+ + H+ + 2 Reduced-ferredoxins <=> NADPH + 2 Oxidized-ferredoxins | system | 1.18.1.2 | CBJ31206.1 or CBN78345.1 | -
1-18:2-2-18:2-digalactosyldiacylglycerol desaturase | 1-18:2-2-18:2-digalactosyldiacylglycerol + oxygen + 2 H+ + 2 Reduced-ferredoxins => 1-18:3-2-18:2-digalactosyldiacylglycerol + 2 Oxidized-ferredoxins + 2 H2O | system | 1.14.19.35 | CBJ27526.1 | -
1-18:3-2-18:3-digalactosyldiacylglycerol synthase;1-18:3-2-18:2-digalactosyldiacylglycerol desaturase | 1-18:3-2-18:2-digalactosyldiacylglycerol + oxygen + 2 H+ + 2 Reduced-ferredoxins => 1-18:3-2-18:3-digalactosyldiacylglycerol + 2 Oxidized-ferredoxins + 2 H2O | system | 1.14.19.35 | CBJ27526.1 | -
pheophorbide a oxygenase | pheophorbide a + oxygen + 2 H+ + 2 Reduced-ferredoxins => epoxypheophorbide a + 2 Oxidized-ferredoxins + H2O | system | - | CBJ31116.1 or CBJ31980.1 or CBN75908.1 or CBN78998.1 or CBN78999.1 or CBN79000.1 | -
1-16:0-2-18:2-digalactosyldiacylglycerol desaturase | 1-16:0-2-18:2-digalactosyldiacylglycerol + oxygen + 2 H+ + 2 Reduced-ferredoxins => 1-16:0-2-18:3-digalactosyldiacylglycerol + 2 Oxidized-ferredoxins + 2 H2O | system | 1.14.19.35 | CBJ27526.1 | -
1-18:2-2-16:2-monogalactosyldiacylglycerol desaturase | 1-18:2-2-16:2-monogalactosyldiacylglycerol + oxygen + 2 H+ + 2 Reduced-ferredoxins => 1-18:3-2-16:2-monogalactosyldiacylglycerol + 2 Oxidized-ferredoxins + 2 H2O | system | 1.14.19.35 | CBJ27526.1 | -
1-18:3-2-16:2-monogalactosyldiacylglycerol desaturase | 1-18:3-2-16:2-monogalactosyldiacylglycerol + oxygen + 2 H+ + 2 Reduced-ferredoxins => 1-18:3-2-16:3-monogalactosyldiacylglycerol + 2 Oxidized-ferredoxins + 2 H2O | system | 1.14.19.35 | CBJ27526.1 | -
dimethylallyl-diphosphate:NAD(P)+ oxidoreductase | (E)-4-hydroxy-3-methylbut-2-en-1-yl diphosphate + 2 H+ + 2 Reduced-ferredoxins => prenyl diphosphate + 2 Oxidized-ferredoxins + H2O | system | 1.17.7.4 | CBN79017.1 | -
1-18:2-2-trans-16:1-phosphatidylglycerol desaturase | 1-linoleoyl-2-(3E)-hexadecenoyl-phosphatidylglycerol + oxygen + 2 H+ + 2 Reduced-ferredoxins => 1-alpha-linolenoyl-2-(3E)-hexadecenoyl-phosphatidylglycerol + 2 Oxidized-ferredoxins + 2 H2O | system | 1.14.19.35 | CBJ27526.1 | -
1-18:2-2-18:2-digalactosyldiacylglycerol desaturase;1-18:2-2-18:3-digalactosyldiacylglycerol synthase | 1-18:2-2-18:2-digalactosyldiacylglycerol + oxygen + 2 H+ + 2 Reduced-ferredoxins => 1-18:2-2-18:3-digalactosyldiacylglycerol + 2 Oxidized-ferredoxins + 2 H2O | system | 1.14.19.35 | CBJ27526.1 | -
1-18:2-2-18:3-digalactosyldiacylglycerol desaturase | 1-18:2-2-18:3-digalactosyldiacylglycerol + oxygen + 2 H+ + 2 Reduced-ferredoxins => 1-18:3-2-18:3-digalactosyldiacylglycerol + 2 Oxidized-ferredoxins + 2 H2O | system | 1.14.19.35 | CBJ27526.1 | -
(7Z,10Z)-hexadecadienoyl-lipid 13-desaturase | CPD-17293 + oxygen + 2 H+ + 2 Reduced-ferredoxins => CPD-17292 + 2 Oxidized-ferredoxins + 2 H2O | system | 1.14.19.35 | CBJ27526.1 | -
1-18:2-2-18:2-monogalactosyldiacylglycerol desaturase;1-18:2-2-18:3-monogalactosyldiacylglycerol synthase | 1-18:2-2-18:2-monogalactosyldiacylglycerol + oxygen + 2 H+ + 2 Reduced-ferredoxins => 1-18:2-2-18:3-monogalactosyldiacylglycerol + 2 Oxidized-ferredoxins + 2 H2O | system | 1.14.19.35 | CBJ27526.1 | -
1-18:2-2-16:3-monogalactosyldiacylglycerol desaturase | 1-18:2-2-16:3-monogalactosyldiacylglycerol + oxygen + 2 H+ + 2 Reduced-ferredoxins => 1-18:3-2-16:3-monogalactosyldiacylglycerol + 2 Oxidized-ferredoxins + 2 H2O | system | 1.14.19.35 | CBJ27526.1 | -
1-18:2-2-16:0-monogalactosyldiacylglycerol desaturase | 1-18:2-2-16:0-monogalactosyldiacylglycerol + oxygen + 2 H+ + 2 Reduced-ferredoxins => 1-18:3-2-16:0-monogalactosyldiacylglycerol + 2 Oxidized-ferredoxins + 2 H2O | system | 1.14.19.35 | CBJ27526.1 | -
1-18:2-2-16:2-monogalactosyldiacylglycerol desaturase;1-18:2-2-16:3-monogalactosyldiacylglycerol synthase | 1-18:2-2-16:2-monogalactosyldiacylglycerol + oxygen + 2 H+ + 2 Reduced-ferredoxins => 1-18:2-2-16:3-monogalactosyldiacylglycerol + 2 Oxidized-ferredoxins + 2 H2O | system | 1.14.19.35 | CBJ27526.1 | -
1-18:3-2-18:2-monogalactosyldiacylglycerol desaturase | 1-18:3-2-18:2-monogalactosyldiacylglycerol + oxygen + 2 H+ + 2 Reduced-ferredoxins => 1-18:3-2-18:3-monogalactosyldiacylglycerol + 2 Oxidized-ferredoxins + 2 H2O | system | 1.14.99.35 | CBJ27526.1 | -
1-18:1-2-16:2-monogalactosyldiacylglycerol desaturase | 1-18:1-2-16:2-monogalactosyldiacylglycerol + oxygen + 2 H+ + 2 Reduced-ferredoxins => 1-18:1-2-16:3-monogalactosyldiacylglycerol + 2 Oxidized-ferredoxins + 2 H2O | system | 1.14.19.35 | CBJ27526.1 | -
linolenoyl-lipid 15-desaturase | Linoleoyl-groups + oxygen + 2 H+ + 2 Reduced-ferredoxins => Alpha-linolenoyl-groups + 2 Oxidized-ferredoxins + 2 H2O | system | 1.14.19.35 | CBJ27526.1 | -
1-18:2-2-18:2-monogalactosyldiacylglycerol desaturase | 1-18:2-2-18:2-monogalactosyldiacylglycerol + oxygen + 2 H+ + 2 Reduced-ferredoxins => 1-18:3-2-18:2-monogalactosyldiacylglycerol + 2 Oxidized-ferredoxins + 2 H2O | system | 1.14.19.35 | CBJ27526.1 | -
1-18:2-2-16:0-digalactosyldiacylglycerol desaturase;1-18:2-2-16:0-phosphatidylglycerol desaturase | 1-linoleoyl-2-palmitoyl-phosphatidylglycerol + oxygen + 2 H+ + 2 Reduced-ferredoxins => 1-alpha-linolenoyl-2-palmitoyl-phosphatidylglycerol + 2 Oxidized-ferredoxins + 2 H2O | system | 1.14.19.35 | CBJ27526.1 | -
tRNA cytosine32 2-sulfurtransferase | ATP + Cytosine-32-In-tRNAs + L-Cysteine-Desulfurase-persulfide + H+ + 2 Reduced-ferredoxins => 2-Thiocytosine-32-In-tRNAs + AMP + Cysteine-Desulfurase-L-cysteine + 2 Oxidized-ferredoxins + diphosphate | system | - | CBJ49206.1 | -
1-18:2-2-16:1-monogalactosyldiacylglycerol desaturase | 1-18:2-2-16:1-monogalactosyldiacylglycerol + oxygen + 2 H+ + 2 Reduced-ferredoxins => 1-18:3-2-16:1-monogalactosyldiacylglycerol + 2 Oxidized-ferredoxins + 2 H2O | system | 1.14.19.35 | CBJ27526.1 | -
heme oxygenase | 3 oxygen + protoheme + 8 H+ + 6 Reduced-ferredoxins => (Z,Z)-biliverdin-IX alpha + carbon monoxide + Fe2+ + 6 Oxidized-ferredoxins + 3 H2O | system | 1.14.15.20 | CBJ29262.1 | -
Fe2+:H+ symporter | <=> Fe2+ + H+ | system | - | CBN78636.1 | -
[histone H3]-N6,N6,N6-trimethyl-L-lysine-9 demethylase | 2 2-oxoglutarate + Histone-H3-K9m3 + 2 oxygen => 2 CO2 + 2 formaldehyde + Histone-H3-K9m1 + 2 succinate | system | 1.14.11.66 | CBJ27769.1 | -
succinate dehydrogenase (quinone) | ETR-Quinones + succinate => ETR-Quinols + fumarate | system | 1.3.5.1 | CBN75209.1 | -
L-aspartate oxidase | fumarate + L-aspartate => 2-iminosuccinate + H+ + succinate | system | - | CBN74825.1 | -
protein-arginine oxygenase | 2-oxoglutarate + 50S-Ribosomal-subunit-protein-L16-Arg + oxygen => 50S-Ribo-protein-L16-Hydroxylarginine + CO2 + succinate | system | 1.14.11.47 | CBJ28975.1 | -
[histone H3]-N6,N6,N6-trimethyl-L-lysine-4 demethylase | 3 2-oxoglutarate + Histone-H3-K4m3 + 3 oxygen => 3 CO2 + 3 formaldehyde + Histone-H3-K4 + 3 succinate | system | 1.14.11.67 | CBN78828.1 or CBN79746.1 | -
[histone-H3]-lysine-4 N-methyltransferase;histone-lysine N-methyltransferase | Histone-H3-K4 + 3 S-adenosyl-L-methionine => 3 S-adenosyl-L-homocysteine + Histone-H3-K4m3 + 3 H+ | system | 2.1.1.354 | CBN74374.1 or CBN75119.1 or CBN76570.1 | -
6-dehydroguadinomine B 6-hydroxylase | 2-oxoglutarate + 6-dehydroguadinomine B + oxygen => CO2 + guadinomine B + succinate | system | - | CBJ26610.1 or CBJ26611.1 | 23030602
[protein]-Nomega,Nomega-dimethyl-L-arginine demethylase | 2 2-oxoglutarate + 2 oxygen + Protein-N-omega-dimethyl-arginine => 2 CO2 + 2 formaldehyde + Protein-L-Arginines + 2 succinate | system | - | CBJ27769.1 | -
[protein]-L-arginine 3-hydroxylase | 2-oxoglutarate + oxygen + Protein-L-Arginines => CO2 + Protein-3-Hydroxy-L-Arginines + succinate | system | - | CBJ29518.1 | -
[protein]-arginine omega-N-methyltransferase;type III protein arginine methyltransferase | Protein-L-Arginines + S-adenosyl-L-methionine => S-adenosyl-L-homocysteine + H+ + Protein-N-omega-methyl-arginine | system | 2.1.1.321 | CBJ29070.1 | -
[protein]-omega-NG-methyl-arginine N'-methyltransferase | Protein-N-omega-methyl-arginine + S-adenosyl-L-methionine => S-adenosyl-L-homocysteine + H+ + Protein-N-Nprime-omega-dimethyl-arginine | system | - | CBN78741.1 | -
[protein]-Nomega,N'omega-dimethyl-L-arginine demethylase | 2 2-oxoglutarate + 2 oxygen + Protein-N-Nprime-omega-dimethyl-arginine => 2 CO2 + 2 formaldehyde + Protein-L-Arginines + 2 succinate | system | - | CBJ27769.1 | -
type I protein arginine methyltransferase | Protein-L-Arginines + 2 S-adenosyl-L-methionine => 2 S-adenosyl-L-homocysteine + 2 H+ + Protein-N-omega-dimethyl-arginine | system | 2.1.1.319 | CBJ29562.1 or CBN76553.1 or CBN76588.1 or CBN78601.1 or CBN79024.1 | -
[histone H3]-N6,N6,N6-trimethyl-L-lysine-36 demethylase | 2 2-oxoglutarate + Histone-H3-K36m3 + 2 oxygen => 2 CO2 + 2 formaldehyde + Histone-H3-K36m1 + 2 succinate | system | 1.14.11.69 | CBJ27769.1 | -
feruloyl-CoA 6-hydroxylase;4-feruloyl 2-hydroxylase;feruloyl-coA 6-hydroxylase | 2-oxoglutarate + feruloyl-CoA + oxygen => CO2 + trans-6-hydroxyferuloyl-CoA + succinate | system | 1.14.11.61 | CBN78512.1 | -
prolyl 4-hydroxylase | 2-oxoglutarate + oxygen + PROCOLLAGEN-L-PROLINE => CO2 + CPD-6321 + succinate | system | 1.14.11.2 | CBN78923.1 | -
[histone H3]-N6,N6,N6-trimethyl-L-lysine-27 demethylase | 2 2-oxoglutarate + Histone-H3-K27m3 + 2 oxygen => 2 CO2 + 2 formaldehyde + Histone-H3-K27m1 + 2 succinate | system | 1.14.11.68 | CBN79199.1 | -
peptidyl-lysine 3-dioxygenase | 2-oxoglutarate + oxygen + Protein-L-lysine => CO2 + Protein-3S-hydroxy-L-lysine + succinate | system | 1.14.11.63 | CBN79281.1 | -
8-amino-7-oxononanoate synthase | L-alanine + H+ + Pimeloyl-ACPs => 8-amino-7-oxononanoate + ACP + CO2 | system | 2.3.1.47 | CBN79892.1 | -
deoxyhypusine hydroxylase | CPD-9973 + A(H2) + oxygen => an oxidized electron carrier + EIF5A-HYPUSINE + H2O | system | 1.14.99.29 | CBJ32165.1 | -
molybdopterin synthase | cyclic pyranopterin phosphate + 2 Thiocarboxylated-MPT-synthases + H2O => molybdopterin + 2 MPT-Synthase-small-subunits + 4 H+ | system | 2.8.1.12 | CBN80090.1 | -
molybdopterin-synthase adenylyltransferase | ATP + MPT-Synthase-small-subunits + H+ => Carboxyadenylated-MPT-synthases + diphosphate | system | 2.7.7.80 | CBJ30195.1 | -
molybdopterin adenylyltransferase | ATP + molybdopterin + H+ => molybdopterin adenine dinucleotide + diphosphate | system | 2.7.7.75 | CBN76716.1 | -
glycine oxidase | glycine + oxygen => 2-iminoacetate + hydrogen peroxide + H+ | system | - | CBJ27273.1 | 11744710, 9827558
2-iminoacetate deaminase | 2-iminoacetate + H+ + H2O => ammonium + glyoxylate | system | - | CBJ27273.1 | -
N-acyl-phosphatidylethanolamine sn-2 acylhydrolase | N-Acylphosphatidylethanolamines + H2O => Fatty-Acids + N-Acyl-2-lyso-PE + H+ | system | 3.1.1.4 | CBN79068.1 | -
N-acyl-1-acyl-2-lysophosphatidylethanolamine phosphodiesterase;N-acyl-1-acyl-lysophosphatidylethanolamine sn-1 acylhydrolase | N-Acyl-2-lyso-PE + H2O => Fatty-Acids + Glycero-3-Phospho-N-Acylethanolamine + H+ | system | 3.1.1.4 | CBN79068.1 | -
testosterone 5alpha-reductase | NADPH + H+ + testosterone => 17-beta-hydroxy-5-alpha-androstan-3-one + NADP+ | system | 1.3.1.22 | CBN78068.1 | -
thiol oxidase | oxygen + 2 Sulfhydryls => R'C(R)S-S(R)CR' + hydrogen peroxide | system | 1.8.3.2 | CBJ32777.1 | -
cortisone 5alpha-reductase | cortisone + NADPH + H+ => 4,5alpha-dihydrocortisone + NADP+ | system | 1.3.1.22 | CBN78068.1 | -
phthiodiolenon reductase;phthiodiolenone reductase | NADPH + H+ + Phthiodiolenones => NADP+ + Phthiodiolones | system | - | CBN75169.1 | -
L-serine beta-synthase | L-cysteine + H2O => hydrogen sulfide + L-serine | system | 4.2.1.22 | CBN74554.1 | 23600844
GDP pyrophosphokinase;GDP diphosphokinase | ATP + GDP => AMP + ppGpp | system | 2.7.6.5 | CBJ31981.1 or CBN78357.1 | -
steryl ester hydrolase | lanosteryl oleate + H2O => lanosterol + oleate + H+ | system | 3.1.1.13 | CBJ32519.1 | 10672016
palmitoylethanolamine deacylase;palmitoyl ethanolamide amidohydrolase;palmitoylethanolamide amidohydrolase | palmitoyl ethanolamide + H2O => ethanolamine + palmitate | system | 3.5.1.60 | CBJ32713.1 | -
(+)-isomenthol:NADP+ oxidoreductase | (+)-isomenthone + NADPH + H+ => (+)-isomenthol + NADP+ | system | - | CBJ33454.1 | -
1-18:1-2-18:1-phosphatidylcholine 2-12-desaturase | 1-oleoyl-2-oleoyl-phosphatidylcholine + 2 FERROCYTOCHROME-B5 + oxygen + 2 H+ => 1-oleoyl-2-linoleoyl-phosphatidylcholine + 2 FERRICYTOCHROME-B5 + 2 H2O | system | 1.14.19.22 | CBJ32926.1 | -
1-18:1-2-18:2-phosphatidylcholine 1-12-desaturase | 1-oleoyl-2-linoleoyl-phosphatidylcholine + 2 FERROCYTOCHROME-B5 + oxygen + 2 H+ => 1-linoleoyl-2-linoleoyl-phosphatidylcholine + 2 FERRICYTOCHROME-B5 + 2 H2O | system | 1.14.19.22 | CBJ32926.1 | -
1-16:0-2-18:1-phosphatidylcholine 2-12-desaturase | 1-palmitoyl-2-oleoyl-phosphatidylcholine + 2 FERROCYTOCHROME-B5 + oxygen + 2 H+ => 1-palmitoyl-2-linoleoyl-phosphatidylcholine + 2 FERRICYTOCHROME-B5 + 2 H2O | system | 1.14.19.22 | CBJ32926.1 | -
very-long-chain 3-hydroxyacyl-CoA dehydratase | Very-Long-Chain-3-Hydroxyacyl-CoAs => Very-Long-Chain-Trans-23-Dehydroacyl-CoA + H2O | system | 4.2.1.134 | CBJ26346.1 or CBJ30081.1 | -
XLFG alpha fucosidase | XLFG xyloglucan oligosaccharide + H2O => XLLG xyloglucan oligosaccharide + L-Fucopyranoses | system | 3.2.1.51 | CBJ29480.1 | -
C22 dihydroceramide synthase | docosanoyl-CoA + sphinganine => CoA + N-(docosanoyl)-sphinganine + H+ | system | 2.3.1.297 | CBJ48739.1 | -
4-hydroxy-3-methoxycinnamoyl-sugar hydrolase;feruloyl esterase | Feruloyl-polysaccharides + H2O => ferulate + H+ + Polysaccharides | system | 3.1.1.73 | CBN79085.1 | -
3-hydroxyisobutyrate dehydrogenase | (S)-3-hydroxy-isobutanoate + NAD+ => (S)-methylmalonate-semialdehyde + NADH + H+ | system | 1.1.1.31 | CBN78392.1 | -
Ap4A synthetase | 2 ATP + H+ => P1,P4-bis(5'-adenosyl) tetraphosphate + diphosphate | system | - | CBJ27015.1 | -
6-O-cis-keto-mycolyl-trehalose-6-phosphatase;6-O-cis-keto-mycolyl-trehalose-6-phosphate phosphohydrolase | 6-O-cis-keto-mycolyl-trehalose 6-phosphate + H2O => trehalose-cis-keto-mono-mycolate + phosphate | system | 3.1.3.12 | CBN79189.1 | -
4-deoxy-beta-D-gluc-4-enuronosyl-(1,43)-N-acetyl--D-galactosamine 6-sulfate hydrolase | 4-deoxy-beta-D-gluc-4-enuronosyl-(1,4)-N-acetyl--D-galactosamine 6-sulfate + H2O => N-acetyl-D-galactosamine 6-O-sulfate + 4-deoxy-L-threo-hex-4-enopyranuronate | system | - | CBJ30664.1 or CBJ31655.1 or CBJ31656.1 or CBJ33670.1 or CBN79320.1 | -
mitosane core carbamoyltransferase | carbamoyl phosphate + 9beta-mitosane core => carbamoylated 9beta-mitosane core + phosphate | system | - | CBJ33588.1 | -
dTTP pyrophosphohydrolase;dTTP pyrophosphatase | dTTP + H2O => diphosphate + H+ + dTMP | system | 3.6.1.9 | CBN79679.1 | -
8-(methylthio)octylglucosinolate S-oxygenase | 8-(methylsulfanyl)octyl-glucosinolate + NADPH + oxygen + H+ => 8-(methylsulfinyl)octyl-glucosinolate + NADP+ + H2O | system | 1.14.13.237 | CBJ31120.1 or CBJ34202.1 | -
sarcosine oxidase | oxygen + sarcosine + H2O => glyoxylate + hydrogen peroxide + methylamine | system | 1.4.3.19 | CBJ27273.1 | 11744710, 9827558
all-trans-retinal dehydrogenase | CRPB-all-trans-Retinal + NAD+ + H2O => Cellular-Retinol-Binding-Proteins + NADH + 2 H+ + all-trans-retinoate | system | 1.2.1.36 | CBJ26967.1 | 4312676
diphthinemdashammonia ligase | ammonium + ATP + DIPHTINE => AMP + DIPHTHAMIDE + diphosphate + H+ | system | 6.3.1.14 | CBN78880.1 | -
arginyl-tRNA--protein transferase | Charged-ARG-tRNAs + Proteins-With-N-Terminal-Asp => ARG-tRNAs + L-arginyl-L-aspartyl-Peptides + H+ | system | 2.3.2.8 | CBJ27534.1 | -
23S rRNA m2G2445 methyltransferase | 23S-rRNA-guanine-2445 + S-adenosyl-L-methionine => 23S-RRNA-N2-METHYLGUANINE2445 + S-adenosyl-L-homocysteine + H+ | system | 2.1.1.173 | CBJ31304.1 | -
glutaredoxin-dependent peroxiredoxin | Alkyl-Hydro-Peroxides + Red-Glutaredoxins => Alcohols + Ox-Glutaredoxins + H2O | system | - | CBJ29011.1 | -
lipoamide reductase | dihydrolipoamide + NADP+ <=> lipoamide + NADPH + H+ | system | - | CBJ26963.1 or CBN76987.1 | 8769129
lipoamide reductase | dihydrolipoamide + NAD+ <=> lipoamide + NADH + H+ | system | - | CBN76663.1 | 8769129
tRNAHis guanylyltransferase | ATP + GTP + H2O + p-his-tRNAS => AMP + 2 diphosphate + H+ + pGp-his-tRNAs | system | 2.7.7.79 | CBJ29769.1 | -
alanyl aminopeptidase | Peptide-with-N-terminal-Alanine + H2O => L-alanine + Peptide-Holder-Alternative | system | 3.4.11.14, 3.4.11.2 | CBJ26147.1 | -
18S rRNA (guanine1575-N7)-methyltransferase | Guanine1575-in-18StRNAs + S-adenosyl-L-methionine => S-adenosyl-L-homocysteine + N7-methylGuanine1575-in-18StRNAs | system | 2.1.1.309 | CBN78003.1 | -
3-cis-octenoyl-CoA isomerase | (3Z)-oct-3-enoyl-CoA <=> (2E)-oct-2-enoyl-CoA | system | 5.3.3.8 | CBN73997.1 | -
butanoate-CoA ligase | ATP + butanoate + CoA => AMP + butanoyl-CoA + diphosphate | system | 6.2.1.2 | CBJ28329.1 | -
butanoyl-CoA dehydrogenase;butyryl-CoA dehydrogenase | butanoyl-CoA + ETF-Oxidized + H+ <=> crotonyl-CoA + ETF-Reduced | system | 1.3.8.1 | CBN78251.1 | 13130521, 13319294, 13130522, 7601336
S-2-methylbutryl-CoA:FAD oxidoreductase;2-methylbutanoyl-CoA dehydrogenase | 2-methylbutanoyl-CoA + ETF-Oxidized + H+ <=> (E)-2-methylcrotonoyl-CoA + ETF-Reduced | system | 1.3.8.5 | CBJ32167.1 | -
electron transfer flavoprotein-ubiquinone oxidoreductase | ETF-Reduced + Ubiquinones => ETF-Oxidized + H+ + Ubiquinols | system | 1.5.5.1 | CBJ26703.1 | -
decanoyl-CoA dehydrogenase;medium-chain acyl-CoA dehydrogenase | decanoyl-CoA + ETF-Oxidized + H+ => ETF-Reduced + (2E)-dec-2-enoyl-CoA | system | 1.3.8.7 | CBN75824.1 | -
short-chain acyl-CoA dehydrogenase | ETF-Oxidized + H+ + Short-Chain-234-Saturated-acyl-CoAs => ETF-Reduced + Short-Chain-Trans-23-Dehydroacyl-CoA | system | 1.3.8.1 | CBN78251.1 | -
isovaleryl-CoA dehydrogenase;isovaleryl-CoA:FAD oxidoreductase | ETF-Oxidized + isovaleryl-CoA + H+ => 3-methylcrotonyl-CoA + ETF-Reduced | system | 1.3.8.4 | CBJ27257.1 | -
sphingolipid 8-desaturase | 2 FERROCYTOCHROME-B5 + N-Acylsphingosine + oxygen + 2 H+ => 2 FERRICYTOCHROME-B5 + Sphinga-4E-8E-dienine-Ceramides + 2 H2O | system | 1.14.19.18 | CBN74378.1 | 15978045, 11368168, 10328826
cyclic pyranopterin monophosphate synthase | (8S)-3',8-cyclo-7,8-dihydroguanosine 5'-triphosphate => diphosphate + cyclic pyranopterin phosphate | system | 4.6.1.17 | CBN76585.1 | -
tRNA U34 hydroxylase | oxygen + 2 tRNA-uridine34 => 2 5-HYDROXYU34-TRNA | system | - | CBN79980.1 | -
C40-hydroxyphthioceranyl-CoA synthase | 8 (S)-methylmalonyl-CoA + 15 NADPH + 23 H+ + Palmitoyl-PKS2 => C40-hydroxyphthioceranyl-PKS2 + 8 CO2 + 8 CoA + 15 NADP+ + 7 H2O | system | 2.3.1.287 | CBN77066.1 | -
alkaline phosphatase | Orthophosphoric-Monoesters + H2O => Alcohols + phosphate | system | 3.1.3.1 | CBJ48344.1 | -
protein xylosyltransferase | Protein-L-serines + UDP-alpha-D-xylose => Core-Protein-L-Ser-Xyl + H+ + UDP | system | 2.4.2.26 | CBJ25879.1 | -
2-acyl-1-alkyl-sn-glycerol ethanolaminephosphotransferase | 1-Alkyl-2-acyl-glycerol + CDP-ethanolamine => 1-Alkyl-2-acyl-glycerol-P-Etn + CMP + H+ | system | 2.7.8.1 | CBN74924.1 | -
tRNA (cytosine34-C5)-methyltransferase;tRNA cytosine34-C5)-methyltransferase | Cytosine-34-tRNA-Precursors + S-adenosyl-L-methionine => 5-METHYLCYTOSINE-34-TRNA-PRECURSORS + S-adenosyl-L-homocysteine + H+ | system | 2.1.1.203, 2.1.1.202 | CBN79695.1 | -
phosphatidylinositol-3,5-bisphosphate 3-phosphatase | 1-PHOSPHATIDYL-1D-MYO-INOSITOL-35-BISPH + H2O => 1-PHOSPHATIDYL-1D-MYO-INOSITOL-5-PHOSPHA + phosphate | system | 3.1.3.95 | CBN76125.1 or CBN76897.1 or CBN77430.1 or CBN77571.1 | 11676921
7',9'-cis-lycopene isomerase | 7',9'-cis-lycopene <=> all-trans-lycopene | system | - | CBJ31710.1 | 15557094
lycopene dioxygenase | all-trans-lycopene + 2 oxygen => pseudoionone + 8',10-diapocarotene-8',10-dial + geranial | system | - | CBN77365.1 or CBN79001.1 or CBN79002.1 | -
lycopene dioxygenase | all-trans-lycopene + 2 oxygen => 2 pseudoionone + 4,9-dimethyldodeca-2,4,6,8,10-pentaene-1,12-dial | system | - | CBN77365.1 or CBN79001.1 or CBN79002.1 | -
lycopene dioxygenase | all-trans-lycopene + 2 oxygen => pseudoionone + 10',6-diapocarotene-10',6-dial + sulcatone | system | - | CBN77365.1 or CBN79001.1 or CBN79002.1 | -
C33-phthiodiolenone A reductase | C33-phthiodiolenone A + NADPH + H+ => C33-phthiodiolone A + NADP+ | system | - | CBN75169.1 | -
glucuronyl-galactosyl-proteoglycan 4-alpha-N-acetylglucosaminyltransferase | GlcA-Gal-Gal-Xyl-Proteins + UDP-N-acetyl-alpha-D-glucosamine => GlcNAc-GlcA-Gal-Gal-Xyl-Protein + H+ + UDP | system | 2.4.1.223 | CBJ31755.1 | -
23S rRNA pseudouridine746 synthase | 23S-rRNA-uridine746 => 23S-rRNA-pseudouridine746 | system | 5.4.99.29 | CBJ27153.1 or CBN77710.1 | -
UDP-N-acetylglucosamine:glycoprotein beta-N-acetylglucosaminyltransferase | Glycoprotein-L-serine-or-L-threonine + UDP-N-acetyl-alpha-D-glucosamine => D-Glc-NAc--Glycoproteins + H+ + UDP | system | 2.4.1.255 | CBJ26401.1 or CBJ28382.1 | -
GDP-Man:Man1GlcNAc2-PP-dolichol alpha-1,3-mannosyltransferase | ALPHA-D-MANNOSYLCHITOBIO + GDP-alpha-D-mannose => CPD-5161 + GDP + H+ | system | 2.4.1.132 | CBJ28262.1 | -
phenolphthiodiolenone reductase;phenolphthiodiolenone A reductase | NADPH + H+ + Phenolphthiodiolenone => NADP+ + Phenolphthiodiolone | system | - | CBN75169.1 | -
glycoprotein 3-alpha-L-fucosyltransferase | GDP-beta-L-fucose + N4-N-ACETYL-BETA-D-GLUCOSAMINYL-X => GDP + N4-N-ACETYL-BETA-D-GLUCOSAMINYL-XF + H+ | system | 2.4.1.214 | CBJ26943.1 | -
2,4-dienoyl-CoA reductase | (2E,4E)-tetradeca-2,4-dienoyl-CoA + NADPH + H+ => (3E)-tetradec-3-enoyl-CoA + NADP+ | system | - | CBN75739.1 | 19830908
glycoprotein 3-alpha-L-fucosyltransferase;alpha1,3-fucosyltransferase | 2-2-N-linked-Glycan + GDP-beta-L-fucose => GDP + N4-N-ACETYL-BETA-D-GLUCOSAMINYL-F + H+ | system | 2.4.1.214 | CBJ26943.1 | -
all-trans-8prime-apo-beta-carotenal 15,15prime-oxygenase | 8'-apo-beta-carotenal + oxygen => (2E,4E,6E)-2,6-dimethylocta-2,4,6-trienedial + all-trans-retinal | system | 1.13.11.75 | CBN76892.1 or CBN78918.1 | -
dicarbonyl reductase | diacetyl + NADPH + H+ => ACETOIN + NADP+ | system | - | CBJ28015.1 or CBJ28016.1 or CBJ28018.1 or CBJ31195.1 | -
acetoin dehydrogenase | ACETOIN + CoA + NAD+ => acetaldehyde + acetyl-CoA + NADH + H+ | system | 2.3.1.190 | CBN78780.1 | -
N-terminal L-methionine Nalpha-acetyltransferase;N-terminal methionine Nalpha-acetyltransferase | acetyl-CoA + L-methionyl-L-phenylalanyl-Protein => CoA + N-Ac-L-methionyl-L-phenylalanyl-Protein + H+ | system | 2.3.1.258, 2.3.1.256 | CBN73848.1 or CBN78067.1 | -
N-terminal L-methionine Nalpha-acetyltransferase | acetyl-CoA + L-methionyl-L-alanyl-Protein => CoA + N-Ac-L-methionyl-L-alanyl-Protein + H+ | system | 2.3.1.258 | CBN73848.1 | -
N-terminal methionine Nalpha-acetyltransferase | acetyl-CoA + L-methionyl-L-glutamyl-Protein => CoA + N-Ac-L-methionyl-L-glutamyl-Protein + H+ | system | 2.3.1.254 | CBN78288.1 | -
N-terminal L-methionine Nalpha-acetyltransferase | acetyl-CoA + L-methionyl-L-tyrosinyl-Protein => CoA + N-Ac-L-methionyl-L-tyrosinyl-Protein + H+ | system | 2.3.1.258, 2.3.1.256 | CBN73848.1 or CBN78067.1 | -